Reactions with no subsystem in Corynebacterium mastitidis DSM 44356
Subsystem of EMBL GEMs Corynebacterium mastitidis DSM 44356, a genome-scale metabolic model of Corynebacterium mastitidis DSM 44356. It holds 15 reactions and 7 genes.

1. 3 hydroxyacyl CoA dehydrogenase  acetoacetyl CoA (HACD1_2)
   Acetoacetyl-CoA + H+ + NADH <=> NAD+ + S 3 Hydroxybutyryl CoA  (cytosol)
   Genes: B140_RS0102090

2. 3 hydroxyacyl CoA dehydratase  3 hydroxybutanoyl CoA (ECOAH1_2)
   S 3 Hydroxybutyryl CoA <=> Crotonoyl-CoA + H2O  (cytosol)

3. Acetohydroxy acid isomeroreductase (KARA1i), EC 1.1.1.86
   (S)-2-Acetolactate + H+ + NADPH => (R)-2,3-Dihydroxy-3-methylbutanoate + NADP+  (cytosol)
   Genes: ilvC

4. 3-ketoacyl-CoA thiolase (KAT2), EC 2.3.1.9
   3-Oxohexanoyl-CoA + CoA => Acetyl-CoA + Butanoyl-CoA  (cytosol)
   Genes: B140_RS0104795

5. 3-ketoacyl-CoA thiolase (KAT3), EC 2.3.1.9
   3-Oxooctanoyl-CoA + CoA => Acetyl-CoA + Hexanoyl-CoA (n-C6:0CoA)  (cytosol)
   Genes: B140_RS0104795

6. 3-ketoacyl-CoA thiolase (KAT4), EC 2.3.1.9
   3-Oxodecanoyl-CoA + CoA => Acetyl-CoA + Octanoyl-CoA (n-C8:0CoA)  (cytosol)
   Genes: B140_RS0104795

7. 3-ketoacyl-CoA thiolase (KAT5), EC 2.3.1.9
   3-Oxododecanoyl-CoA + CoA => Acetyl-CoA + Decanoyl-CoA (n-C10:0CoA)  (cytosol)
   Genes: B140_RS0104795

8. 3-ketoacyl-CoA thiolase (KAT6), EC 2.3.1.9
   3-Oxotetradecanoyl-CoA + CoA => Acetyl-CoA + Dodecanoyl-CoA (n-C12:0CoA)  (cytosol)
   Genes: B140_RS0104795

9. 3-ketoacyl-CoA thiolase (KAT7), EC 2.3.1.9
   3-Oxohexadecanoyl-CoA + CoA => Acetyl-CoA + Tetradecanoyl-CoA (n-C14:0CoA)  (cytosol)
   Genes: B140_RS0104795

10. Nicotinate phosphoribosyltransferase (NCTPPRT)
   Nicotinate D-ribonucleotide + Diphosphate <=> H+ + Nicotinate + 5-Phospho-alpha-D-ribose 1-diphosphate  (cytosol)
   Genes: B140_RS0110660

11. Phosphoglucosamine mutase (PGAMTi), EC 5.4.2.10
   D-Glucosamine 6-phosphate => D-Glucosamine 1-phosphate  (cytosol)

12. Phosphoglycerate mutase (PGM_1), EC 5.4.2.12
   3-Phospho-D-glycerate <=> D-Glycerate 2-phosphate  (cytosol)
   Genes: B140_RS0101960

13. PPGKr, EC 3.1.3.9
   D-Glucose 6-phosphate + H2O => D-Glucose + Phosphate  (cytosol)
   Genes: ppgK

14. Phosphonate hydrogenase (periplasm) (PPTHpp)
   H2O + Phosphonate => H2 + Phosphate  (periplasm)
   Genes: phoA

15. Biomass reaction (Growth)
   0.000215957 10-Formyltetrahydrofolate + 0.497466 L-Alanine + 0.000215957 S-Adenosyl-L-methionine + 0.286451 L-Arginine + 0.233442 L-Asparagine + 0.233442 L-Aspartate + 52.4155 ATP + 0.00504062 Calcium + 0.00504062 Chloride + 0.000557809 CoA + 9.68419e-05 Co2+ + 0.129292 CTP + 0.000686609 Cu2+ + 0.0886878 L-Cysteine + 0.0253397 DATP + 0.0261638 DCTP + 0.0261638 DGTP + 0.0253397 DTTP + 0.000215957 FAD + 0.00650293 Fe2+ + 0.00756142 Fe3+ + 0.254849 L-Glutamine + 0.254849 L-Glutamate + 0.59329 Glycine + 0.208303 GTP + 47.0666 H2O + 0.0917461 L-Histidine + 0.281354 L-Isoleucine + 0.189029 Potassium + 0.436303 L-Leucine + 0.332324 L-Lysine + 0.148832 L-Methionine + 0.00840103 Magnesium + 0.000215957 5,10-Methylenetetrahydrofolate + 0.000669178 Mn2+ + 9.68419e-05 Menaquinol 8 + 0.00177318 NAD+ + 0.000432883 NADP+ + 0.179414 L-Phenylalanine + 0.214074 L-Proline + 0.000215957 Pyridoxal 5'-phosphate + 0.000215957 Riboflavin + 0.208977 L-Serine + 0.004201 Sulfate + 0.000215957 5,6,7,8-Tetrahydrofolate + 0.000215957 Thiamine diphosphate + 0.245675 L-Threonine + 0.0550478 L-Tryptophan + 0.133541 L-Tyrosine + 0.0968419 Undecaprenyl-diphospho-N-acetylmuramoyl-(N-acetylglucosamine)-L-ala-D-glu-meso-2,6-diaminopimeloyl-D-ala-D-ala + 0.139553 UTP + 0.409798 L-Valine + 0.000330231 Zinc => 52.2462 ADP + 52.2462 H+ + 52.242 Phosphate + 0.749462 Diphosphate  (cytosol)

Genes: B140_RS0102090, ilvC, B140_RS0104795, B140_RS0110660, B140_RS0101960, ppgK, phoA